4-hydroxymandelate degradation in an organism or community that the file does not name
Subsystem of C_beijerinckii_13821 (DriesClose/Validation-PaRMMoSaHN), a genome-scale metabolic model of an organism or community that the file does not name. It holds 4 reactions and 4 genes.

- H+ + Benzoylformate => CO2 + Benzaldehyde in the cytosol. benzoylformate carboxy-lyase (benzaldehyde-forming) (EC 4.1.1.7), encoded by EGBHEG_23935.
- H+ + 4-Hydroxybenzoylformate => CO2 + p-Hydroxybenzaldehyde in the cytosol. 4-Hydroxybenzoylformate carboxy-lyase (EC 4.1.1.7), encoded by EGBHEG_23935.
- H2O + NAD + p-Hydroxybenzaldehyde <=> 2 H+ + NADH + 4-Hydroxybenzoate in the cytosol. 4-hydroxybenzaldehyde:NAD+ oxidoreductase (EC 1.2.1.64), encoded by EGBHEG_04120 or EGBHEG_26430 or EGBHEG_26450.
- H2O + NAD + 3-Hydroxybenzaldehyde <=> 2 H+ + NADH + 3-Hydroxybenzoate in the cytosol. 3-hydroxybenzaldehyde:NAD+ oxidoreductase (EC 1.2.1.64), encoded by EGBHEG_04120 or EGBHEG_26430 or EGBHEG_26450.